One subsystem of Gut microbiome atlas model msp_0461, a genome-scale metabolic model of Clostridiales bacterium CIM:MAG 701 (metagenomic species pangenome msp_0461): 3 reactions.
The model file names no subsystems; reactions are grouped by the subsystem or pathway that their identifiers have in BiGG, VMH, KEGG or MetaCyc, so a group may be only a fragment of its pathway.

1. Biotin:CoA ligase (AMP-forming), EC 6.2.1.11, 6.3.4.9, 6.3.4.10, 6.3.4.11, 6.3.4.15
   PPi + Biotinyl-5-AMP → ATP + H+ + BIOT  (cytosol)

2. 6-Carboxyhexanoyl-CoA:L-alanine C-carboxyhexanoyltransferase, EC 2.3.1.47
   L-Alanine + H+ + Pimeloyl-CoA → CoA + CO2 + 8-Amino-7-oxononanoate  (cytosol)

3. Biotinyl-5'-AMP:apo-[carboxylase] ligase (AMP-forming), EC 6.3.4.9, 6.3.4.10, 6.3.4.11, 6.3.4.15
   Biotinyl-5-AMP + Apo-[carboxylase] → AMP + Holo-[carboxylase]  (cytosol)

Subsystem: Biotin metabolism